Zeatin biosynthesis in Pseudomonas aeruginosa
Subsystem of Pseudomonas_aeruginosa_F22031_SEED_model (liaochen1988/Source_code_for_Pseudomonas_Metabolomics_Paper), a genome-scale metabolic model of Pseudomonas aeruginosa. It holds 3 reactions and 2 genes.
The model file names no subsystems; reactions are grouped by the subsystem or pathway that their identifiers have in BiGG, VMH, KEGG or MetaCyc, so a group may be only a fragment of its pathway.

- UDP-xylose + Zeatin <=> UDP + O-beta-D-Xyloxylzeatin in the cytosol_0. UDP-D-xylose:zeatin O-beta-D-xylosyltransferase (EC 2.4.2.40), encoded by fig|287.6613.peg.2100.
- ATP + DMAPP <=> PPi + H+ + Isopentenyl-ATP in the cytosol_0. 2-Isopentenyl-diphosphate:ATP delta2-isopentenyltransferase (EC 2.5.1.-, 2.5.1.112), encoded by fig|287.6613.peg.5336.
- ADP + DMAPP <=> PPi + H+ + Isopentenyl-ADP in the cytosol_0. 2-Isopentenyl-diphosphate:ADP delta2-isopentenyltransferase (EC 2.5.1.-, 2.5.1.112), encoded by fig|287.6613.peg.5336.